One subsystem of Lreu_ra_ke (Lactobacillus_reuteri_MM41A_GEM), a genome-scale metabolic model of Limosilactobacillus reuteri: 3 reactions and 3 genes.

1. 4-nitrophenyl phosphate phosphohydrolase
   H2O + 4-Nitrophenyl phosphate ⇌ Orthophosphate + 4-Nitrophenol  (unknownCompartment1)
   Genes: MBLCLPDI_00614
   Note: Included by getKEGGModelFromOrganism (using HMMs)

2. (S)-3-hydroxybutanoyl-CoA hydro-lyase
   (S)-3-Hydroxybutanoyl-CoA ⇌ H2O + Crotonoyl-CoA  (unknownCompartment1)
   Genes: MBLCLPDI_00109
   Note: Included by getKEGGModelFromOrganism (using HMMs)

3. Acylamide aminohydrolase
   H2O + Benzamide ⇌ Ammonia + Benzoate  (unknownCompartment1)
   Genes: MBLCLPDI_00951
   Note: Included by getKEGGModelFromOrganism (using HMMs)

Subsystem: Aminobenzoate degradation